Cardiolipin Biosynthesis CL(16:0/14:0/22:5(7Z,10Z,13Z,16Z,19Z)/16:0) (SMP0205828)

Organism: Homo sapiens
Category: Metabolite Pathway / Metabolic

Description:
Cardiolipin (CL) is an important component of the inner mitochondrial membrane where it constitutes about 20% of the total lipid composition. It is essential for the optimal function of numerous enzymes that are involved in mitochondrial energy metabolism (Wikipedia). Cardiolipin biosynthesis occurs mainly in the mitochondria, but there also exists an alternative synthesis route for CDP-diacylglycerol that takes place in the endoplasmic reticulum. This second route may supplement this pathway. All membrane-localized enzymes are coloured dark green in the image. First, dihydroxyacetone phosphate (or glycerone phosphate) from glycolysis is used by the cytosolic enzyme glycerol-3-phosphate dehydrogenase [NAD(+)] to synthesize sn-glycerol 3-phosphate. Second, the mitochondrial outer membrane enzyme glycerol-3-phosphate acyltransferase esterifies an acyl-group to the sn-1 position of sn-glycerol 3-phosphate to form 1-acyl-sn-glycerol 3-phosphate (lysophosphatidic acid or LPA). Third, the enzyme 1-acyl-sn-glycerol-3-phosphate acyltransferase converts LPA into phosphatidic acid (PA or 1,2-diacyl-sn-glycerol 3-phosphate) by esterifying an acyl-group to the sn-2 position of the glycerol backbone. PA is then transferred to the inner mitochondrial membrane to continue cardiolipin synthesis. Fourth, magnesium-dependent phosphatidate cytidylyltransferase catalyzes the conversion of PA into CDP-diacylglycerol. Fifth, CDP-diacylglycerol--glycerol-3-phosphate 3-phosphatidyltransferase synthesizes phosphatidylglycerophosphate (PGP). Sixth, phosphatidylglycerophosphatase and protein-tyrosine phosphatase dephosphorylates PGP to form phosphatidylglycerol (PG). Last, cardiolipin synthase catalyzes the synthesis of cardiolipin by transferring a phosphatidyl group from a second CDP-diacylglycerol to PG. It requires a divalent metal cation cofactor.

Reactions among these elements:
1. Dihydroxyacetone phosphate + NADH => Glycerol 3-phosphate + NAD; catalysed by Glycerol-3-phosphate dehydrogenase [NAD(+)], cytoplasmic (GPD1)

Proteins:
Glycerol-3-phosphate dehydrogenase [NAD(+)], cytoplasmic (GPD1, P21695); 1-Acyl-sn-glycerol-3-phosphate acyltransferase epsilon (AGPAT5, Q9NUQ2); Phosphatidate cytidylyltransferase 2 (CDS2, O95674); CDP-diacylglycerol--glycerol-3-phosphate 3-phosphatidyltransferase, mitochondrial (PGS1, Q32NB8); Phosphatidylglycerophosphatase and protein-tyrosine phosphatase 1 (PTPMT1, Q8WUK0); Cardiolipin synthase (CRLS1, Q9UJA2); Glycerol-3-phosphate acyltransferase

Genes in the diagram:
GPAM

Metabolites:
CDP-DG(16:0/14:0); CDP-DG(22:5(7Z,10Z,13Z,16Z,19Z)/16:0); Coenzyme A; Cytidine monophosphate; Cytidine triphosphate; Dihydroxyacetone phosphate; Glycerol 3-phosphate; Hydrogen Ion; LysoPA(16:0/0:0); NAD; NADH; PA(16:0/14:0); PG(16:0/16:0); PGP(16:0/14:0); Phosphate; Pyrophosphate; Tetradecanoyl-CoA ; Water

References:
PMID 16678169, PMID 21173190, PMID 22409430, PMID 18238778, PMID 16460752, PMID 24549054, PMID 7772607, PMID 14702039, PMID 17974005